# Cardiolipin Biosynthesis CL(i-13:0/i-20:0/a-21:0/i-12:0) (SMP0059581, PW060520)

Organism: Homo sapiens
Category: Disease

## Description
Cardiolipin (CL) is an important component of the inner mitochondrial membrane where it constitutes about 20% of the total lipid composition. It is essential for the optimal function of numerous enzymes that are involved in mitochondrial energy metabolism. (Wikipedia) Cardiolipin biosynthesis occurs mainly in the mitochondria, but there also exists an alternative synthesis route for CDP-diacylglycerol that takes place in the endoplasmic reticulum. This second route may supplement this pathway. All membrane-localized enzymes are coloured dark green in the image. First, dihydroxyacetone phosphate (or glycerone phosphate) from glycolysis is used by the cytosolic enzyme glycerol-3-phosphate dehydrogenase [NAD(+)] to synthesize sn-glycerol 3-phosphate. Second, the mitochondrial outer membrane enzyme glycerol-3-phosphate acyltransferase esterifies an acyl-group to the sn-1 position of sn-glycerol 3-phosphate to form 1-acyl-sn-glycerol 3-phosphate (lysophosphatidic acid or LPA). Third, the enzyme 1-acyl-sn-glycerol-3-phosphate acyltransferase converts LPA into phosphatidic acid (PA or 1,2-diacyl-sn-glycerol 3-phosphate) by esterifying an acyl-group to the sn-2 position of the glycerol backbone. PA is then transferred to the inner mitochondrial membrane to continue cardiolipin synthesis. Fourth, magnesium-dependent phosphatidate cytidylyltransferase catalyzes the conversion of PA into CDP-diacylglycerol. Fifth, CDP-diacylglycerol--glycerol-3-phosphate 3-phosphatidyltransferase synthesizes phosphatidylglycerophosphate (PGP). Sixth, phosphatidylglycerophosphatase and protein-tyrosine phosphatase dephosphorylates PGP to form phosphatidylglycerol (PG). Last, cardiolipin synthase catalyzes the synthesis of cardiolipin by transferring a phosphatidyl group from a second CDP-diacylglycerol to PG. It requires a divalent metal cation cofactor. Newly synthesized cardiolipins undergo remodeling, a process carried out by the enzyme tafazzin. A mutated tafazzin gene disrupts this post-synthetic remodeling and causes Barth syndrome (BTHS), an X-linked human disease (PMID: 16973164). BTHS patients seem to lack acyl specificity and consequently, many potential cardiolipin species can exist (PMID: 16226238).

## Proteins
Phosphatidate cytidylyltransferase 2 (CDS2, O95674); Cardiolipin synthase (CRLS1, Q9UJA2); CDP-diacylglycerol--glycerol-3-phosphate 3-phosphatidyltransferase, mitochondrial (PGS1, Q32NB8); Glycerol-3-phosphate acyltransferase 1, mitochondrial (GPAM, Q9HCL2); Glycerol-3-phosphate dehydrogenase [NAD(+)], cytoplasmic (GPD1, P21695); Phosphatidylglycerophosphatase and protein-tyrosine phosphatase 1 (PTPMT1, Q8WUK0); 1-acyl-sn-glycerol-3-phosphate acyltransferase epsilon (AGPAT5, Q9NUQ2)

## Metabolites
CDP-DG(a-21:0/i-12:0); CDP-DG(i-13:0/i-20:0); CL(i-13:0/i-20:0/a-21:0/i-12:0); Coenzyme A; Cytidine monophosphate; Cytidine triphosphate; Dihydroxyacetone phosphate; Glycerol 3-phosphate; Hydrogen Ion; Isoeicosanoyl-CoA; Isotridecanoyl-CoA; LPA(i-13:0/0:0); NAD; NADH; PA(i-13:0/i-20:0); PG(i-13:0/i-20:0); PGP(i-13:0/i-20:0); Phosphate; Pyrophosphate; Water

## Steps
1. NADH + Dihydroxyacetone phosphate + Hydrogen Ion => NAD + Glycerol 3-phosphate; enzyme: Glycerol-3-phosphate dehydrogenase [NAD(+)], cytoplasmic (GPD1)
2. Isotridecanoyl-CoA + Glycerol 3-phosphate => Coenzyme A + LPA(i-13:0/0:0); enzyme: Glycerol-3-phosphate acyltransferase 1, mitochondrial (GPAM)
3. LPA(i-13:0/0:0) + Isoeicosanoyl-CoA => Coenzyme A + PA(i-13:0/i-20:0); enzyme: 1-acyl-sn-glycerol-3-phosphate acyltransferase epsilon (AGPAT5)
4. Cytidine triphosphate + PA(i-13:0/i-20:0) => CDP-DG(i-13:0/i-20:0) + Pyrophosphate; enzyme: Phosphatidate cytidylyltransferase 2 (CDS2); EC 2.7.7.41
5. CDP-DG(i-13:0/i-20:0) + Glycerol 3-phosphate => Cytidine monophosphate + PGP(i-13:0/i-20:0); enzyme: CDP-diacylglycerol--glycerol-3-phosphate 3-phosphatidyltransferase, mitochondrial (PGS1); EC 2.7.8.5
6. Water + PGP(i-13:0/i-20:0) => PG(i-13:0/i-20:0) + Phosphate; enzyme: Phosphatidylglycerophosphatase and protein-tyrosine phosphatase 1 (PTPMT1)
7. PG(i-13:0/i-20:0) + CDP-DG(a-21:0/i-12:0) => Cytidine monophosphate + CL(i-13:0/i-20:0/a-21:0/i-12:0); enzyme: Cardiolipin synthase (CRLS1)

## Linked pathways
Glycolysis via Dihydroxyacetone phosphate

## References
PMID 16678169, PMID 21173190, PMID 22409430, PMID 18238778, PMID 16460752, PMID 24549054, PMID 7772607, PMID 14702039, PMID 17974005